Cardiolipin Biosynthesis CL(i-13:0/20:0/i-20:0/24:0) (SMP0246230)

Organism: Homo sapiens
Category: Metabolite Pathway / Metabolic

Description:
Cardiolipin (CL) is an important component of the inner mitochondrial membrane where it constitutes about 20% of the total lipid composition. It is essential for the optimal function of numerous enzymes that are involved in mitochondrial energy metabolism (Wikipedia). Cardiolipin biosynthesis occurs mainly in the mitochondria, but there also exists an alternative synthesis route for CDP-diacylglycerol that takes place in the endoplasmic reticulum. This second route may supplement this pathway. All membrane-localized enzymes are coloured dark green in the image. First, dihydroxyacetone phosphate (or glycerone phosphate) from glycolysis is used by the cytosolic enzyme glycerol-3-phosphate dehydrogenase [NAD(+)] to synthesize sn-glycerol 3-phosphate. Second, the mitochondrial outer membrane enzyme glycerol-3-phosphate acyltransferase esterifies an acyl-group to the sn-1 position of sn-glycerol 3-phosphate to form 1-acyl-sn-glycerol 3-phosphate (lysophosphatidic acid or LPA). Third, the enzyme 1-acyl-sn-glycerol-3-phosphate acyltransferase converts LPA into phosphatidic acid (PA or 1,2-diacyl-sn-glycerol 3-phosphate) by esterifying an acyl-group to the sn-2 position of the glycerol backbone. PA is then transferred to the inner mitochondrial membrane to continue cardiolipin synthesis. Fourth, magnesium-dependent phosphatidate cytidylyltransferase catalyzes the conversion of PA into CDP-diacylglycerol. Fifth, CDP-diacylglycerol--glycerol-3-phosphate 3-phosphatidyltransferase synthesizes phosphatidylglycerophosphate (PGP). Sixth, phosphatidylglycerophosphatase and protein-tyrosine phosphatase dephosphorylates PGP to form phosphatidylglycerol (PG). Last, cardiolipin synthase catalyzes the synthesis of cardiolipin by transferring a phosphatidyl group from a second CDP-diacylglycerol to PG. It requires a divalent metal cation cofactor.

Proteins:
Glycerol-3-phosphate dehydrogenase [NAD(+)], cytoplasmic (GPD1, P21695); 1-Acyl-sn-glycerol-3-phosphate acyltransferase epsilon (AGPAT5, Q9NUQ2); Phosphatidate cytidylyltransferase 2 (CDS2, O95674); CDP-diacylglycerol--glycerol-3-phosphate 3-phosphatidyltransferase, mitochondrial (PGS1, Q32NB8); Phosphatidylglycerophosphatase and protein-tyrosine phosphatase 1 (PTPMT1, Q8WUK0); Cardiolipin synthase (CRLS1, Q9UJA2); Glycerol-3-phosphate acyltransferase

Genes in the diagram:
GPAM

Metabolites:
Coenzyme A; Cytidine monophosphate; Cytidine triphosphate; Dihydroxyacetone phosphate; Eicosanoyl-CoA; Glycerol 3-phosphate; Hydrogen Ion; Isotridecanoyl-CoA; LysoPA(i-13:0/0:0); NAD; NADH; PG(16:0/16:0); Phosphate; Pyrophosphate; Water

Reactions among these elements:
1. Dihydroxyacetone phosphate + NADH => Glycerol 3-phosphate + NAD; catalysed by Glycerol-3-phosphate dehydrogenase [NAD(+)], cytoplasmic (GPD1)
2. Isotridecanoyl-CoA + Glycerol 3-phosphate => Coenzyme A + LysoPA(i-13:0/0:0); catalysed by Glycerol-3-phosphate acyltransferase (GPAM)

References:
PMID 16678169, PMID 21173190, PMID 22409430, PMID 16460752, PMID 24549054, PMID 7772607, PMID 14702039, PMID 17974005